A KEGG organism pathway
Organism: Klebsiella sp. X13 (Prokaryotes > Bacteria > Enterobacteria > Klebsiella)
The steps and any description are KEGG's general ones. This genome's genes are matched to them by orthology.

[Reaction sequence 1]
Step 1: Pyruvate + Thiamin diphosphate => 2-(alpha-Hydroxyethyl)thiamine diphosphate. Pyruvate + Thiamin diphosphate <=> 2-(alpha-Hydroxyethyl)thiamine diphosphate + CO2 (R00014, EC 1.2.4.1). Catalysed by pyruvate dehydrogenase E1 component: aceE (DSD31_21290).
Step 2: 2-(alpha-Hydroxyethyl)thiamine diphosphate + Enzyme N6-(lipoyl)lysine <=> [Dihydrolipoyllysine-residue acetyltransferase] S-acetyldihydrolipoyllysine + Thiamin diphosphate (R03270, EC 1.2.4.1). Catalysed by pyruvate dehydrogenase E1 component: aceE.
Step 3: [Dihydrolipoyllysine-residue acetyltransferase] S-acetyldihydrolipoyllysine => Acetyl-CoA + Enzyme N6-(dihydrolipoyl)lysine. Acetyl-CoA + Enzyme N6-(dihydrolipoyl)lysine <=> CoA + [Dihydrolipoyllysine-residue acetyltransferase] S-acetyldihydrolipoyllysine (R02569, EC 2.3.1.12). Catalysed by pyruvate dehydrogenase E2 component (dihydrolipoyllysine-residue acetyltransferase): DSD31_21285.
  Alternative to steps 1-3: Pyruvate => Acetyl-CoA. Pyruvate + CoA + NAD+ <=> Acetyl-CoA + CO2 + NADH + H+ (R00209, EC 1.2.1.104). Catalysed by pyruvate dehydrogenase E1 component: aceE; dihydrolipoyl dehydrogenase: lpdA (DSD31_21275); pyruvate dehydrogenase E2 component (dihydrolipoyllysine-residue acetyltransferase): DSD31_21285. Alternatively: 2 Reduced ferredoxin + Acetyl-CoA + CO2 + 2 H+ <=> 2 Oxidized ferredoxin + Pyruvate + CoA (R01196, EC 1.2.7.1). Catalysed by pyruvate-ferredoxin/flavodoxin oxidoreductase: nifJ (DSD31_14255). Alternatively: Pyruvate + CoA + Oxidized flavodoxin <=> Acetyl-CoA + CO2 + Reduced flavodoxin (R10866, EC 1.2.8.1). Catalysed by pyruvate-ferredoxin/flavodoxin oxidoreductase: nifJ.
Step 4: Enzyme N6-(dihydrolipoyl)lysine <=> Enzyme N6-(lipoyl)lysine. Enzyme N6-(dihydrolipoyl)lysine + NAD+ <=> Enzyme N6-(lipoyl)lysine + NADH + H+ (R07618, EC 1.8.1.4). Catalysed by dihydrolipoyl dehydrogenase: lpdA.

[Reaction sequence 2]
Step 1: Octanoyl-[acp] => [Lipoyl-carrier protein E2]-N6-octanoyl-L-lysine. Octanoyl-[acp] + Lipoyl-carrier protein E2 <=> [Lipoyl-carrier protein E2]-N6-octanoyl-L-lysine + Acyl-carrier protein (R12427, EC 2.3.1.181). Catalysed by lipoyl(octanoyl) transferase: DSD31_18285.
Step 2: [Lipoyl-carrier protein E2]-N6-octanoyl-L-lysine => Enzyme N6-(dihydrolipoyl)lysine. [Lipoyl-carrier protein E2]-N6-octanoyl-L-lysine + [Fe-S] cluster scaffold protein carrying a [4Fe-4S]2+ cluster + 2 S-Adenosyl-L-methionine + 2 Reduced [2Fe-2S] ferredoxin + 8 H+ <=> Enzyme N6-(dihydrolipoyl)lysine + [Fe-S] cluster scaffold protein + 2 Hydrogen sulfide + 4 Fe2+ + 2 L-Methionine + 2 5'-Deoxyadenosine + 2 Oxidized [2Fe-2S] ferredoxin (R12423, EC 2.8.1.8). Catalysed by lipoyl synthase: lipA (DSD31_18300).
Step 3: From the substrate of step 1: Octanoyl-[acp] => [Glycine cleavage system H]-N6-octanoyl-L-lysine. Octanoyl-[acp] + Glycine cleavage system H <=> [Glycine cleavage system H]-N6-octanoyl-L-lysine + Acyl-carrier protein (R12428, EC 2.3.1.181). Catalysed by lipoyl(octanoyl) transferase: DSD31_18285.
Step 4: [Glycine cleavage system H]-N6-octanoyl-L-lysine => Dihydrolipoylprotein. [Glycine cleavage system H]-N6-octanoyl-L-lysine + [Fe-S] cluster scaffold protein carrying a [4Fe-4S]2+ cluster + 2 S-Adenosyl-L-methionine + 2 Reduced [2Fe-2S] ferredoxin + 8 H+ <=> Dihydrolipoylprotein + [Fe-S] cluster scaffold protein + 2 Hydrogen sulfide + 4 Fe2+ + 2 L-Methionine + 2 5'-Deoxyadenosine + 2 Oxidized [2Fe-2S] ferredoxin (R12424, EC 2.8.1.8). Catalysed by lipoyl synthase: lipA.

[Reaction sequence 3]
Step 1: Glycine + Lipoylprotein <=> [Protein]-S8-aminomethyldihydrolipoyllysine + CO2 (R03425, EC 1.4.4.2). Catalysed by glycine cleavage system P protein (glycine dehydrogenase): DSD31_04285.
Step 2: [Protein]-S8-aminomethyldihydrolipoyllysine + Tetrahydrofolate <=> Dihydrolipoylprotein + 5,10-Methylenetetrahydrofolate + Ammonia (R04125, EC 2.1.2.10). Catalysed by glycine cleavage system T protein (aminomethyltransferase): gcvT (DSD31_04275).
Step 3: Dihydrolipoylprotein <=> Lipoylprotein. Dihydrolipoylprotein + NAD+ <=> Lipoylprotein + NADH + H+ (R03815, EC 1.8.1.4). Catalysed by dihydrolipoyl dehydrogenase: lpdA.
Step 4: From the substrate of step 2: Glycine + Tetrahydrofolate => Ammonia + 5,10-Methylenetetrahydrofolate. Glycine + Tetrahydrofolate + NAD+ <=> 5,10-Methylenetetrahydrofolate + Ammonia + CO2 + NADH + H+ (R01221, EC 1.4.1.27). Catalysed by glycine cleavage system P protein (glycine dehydrogenase): DSD31_04285; dihydrolipoyl dehydrogenase: lpdA; glycine cleavage system T protein (aminomethyltransferase): gcvT; glycine cleavage system H protein: gcvH (DSD31_04280).

[Further reactions]
  2-Oxoglutarate + Thiamin diphosphate => 3-Carboxy-1-hydroxypropyl-ThPP. 2-Oxoglutarate + Thiamin diphosphate <=> 3-Carboxy-1-hydroxypropyl-ThPP + CO2 (R00621, EC 1.2.4.2). Catalysed by 2-oxoglutarate dehydrogenase E1 component: sucA (DSD31_17900).
  3-Carboxy-1-hydroxypropyl-ThPP + Enzyme N6-(lipoyl)lysine <=> [Dihydrolipoyllysine-residue succinyltransferase] S-succinyldihydrolipoyllysine + Thiamin diphosphate (R03316, EC 1.2.4.2). Catalysed by 2-oxoglutarate dehydrogenase E1 component: sucA.
  [Dihydrolipoyllysine-residue succinyltransferase] S-glutaryldihydrolipoyllysine => Enzyme N6-(dihydrolipoyl)lysine + Glutaryl-CoA. Glutaryl-CoA + Enzyme N6-(dihydrolipoyl)lysine <=> CoA + [Dihydrolipoyllysine-residue succinyltransferase] S-glutaryldihydrolipoyllysine (R02571, EC 2.3.1.61). Catalysed by 2-oxoglutarate dehydrogenase E2 component (dihydrolipoamide succinyltransferase): DSD31_17895.
  [Dihydrolipoyllysine-residue succinyltransferase] S-succinyldihydrolipoyllysine => Succinyl-CoA + Enzyme N6-(dihydrolipoyl)lysine. Succinyl-CoA + Enzyme N6-(dihydrolipoyl)lysine <=> CoA + [Dihydrolipoyllysine-residue succinyltransferase] S-succinyldihydrolipoyllysine (R02570, EC 2.3.1.61). Catalysed by 2-oxoglutarate dehydrogenase E2 component (dihydrolipoamide succinyltransferase): DSD31_17895.
  (R)-Lipoate => Lipoyl-AMP. ATP + (R)-Lipoate <=> Diphosphate + Lipoyl-AMP (R07770, EC 6.3.1.20). Catalysed by lipoate---protein ligase: DSD31_21975.
  Octanoic acid => [Lipoyl-carrier protein E2]-N6-octanoyl-L-lysine. ATP + Octanoic acid + Lipoyl-carrier protein E2 <=> [Lipoyl-carrier protein E2]-N6-octanoyl-L-lysine + AMP + Diphosphate (R12429, EC 6.3.1.20). Catalysed by lipoate---protein ligase: DSD31_21975.
  (R)-Lipoate => Lipoylprotein. ATP + (R)-Lipoate + Glycine cleavage system H <=> Lipoylprotein + AMP + Diphosphate (R12433, EC 6.3.1.20). Catalysed by lipoate---protein ligase: DSD31_21975.
  Dihydrolipoate => Dihydrolipoyl-AMP. ATP + Dihydrolipoate <=> Dihydrolipoyl-AMP + Diphosphate (R12434). Catalysed by lipoate---protein ligase: DSD31_21975.
  (R)-Lipoate => Enzyme N6-(lipoyl)lysine. ATP + (R)-Lipoate + Lipoyl-carrier protein E2 <=> Enzyme N6-(lipoyl)lysine + AMP + Diphosphate (R12449, EC 6.3.1.20). Catalysed by lipoate---protein ligase: DSD31_21975.

This pathway is Lipoic acid metabolism - Klebsiella sp. X13.
KEGG pathway rao00785
Class: Metabolism > Metabolism of cofactors and vitamins

[Modules complete in this genome]
  Glycine cleavage system (M00621)
  Pyruvate oxidation, pyruvate => acetyl-CoA (M00307)
  Lipoic acid biosynthesis, plants and bacteria, octanoyl-ACP => dihydrolipoyl-E2/H (M00881)
